Pantothenate and CoA biosynthesis in Agrobacterium tumefaciens (strain C58 / ATCC 33970)
Subsystem of Path2Models BMID000000140765, a genome-scale metabolic model of Agrobacterium tumefaciens (strain C58 / ATCC 33970). It holds 20 reactions and 20 genes.
The model assigns no subsystems; reactions are grouped by the KEGG pathway of their KEGG reaction, so a group may be only a fragment of its pathway. Arrows are two-way because the pipeline did not curate directions.

reaction | equation | compartment | EC | gene rule | PMID
MNXR1580_i: 5,6-Dihydrouracil amidohydrolase | H2O + 5,6-dihydrouracil <=> H(+) + N-carbamoyl-beta-alaninate | intracellular | 3.5.2.2 | hydA [Atu2386] | -
MNXR5290_i: N-Carbamoyl-beta-alanine amidohydrolase | 2 H(+) + H2O + N-carbamoyl-beta-alaninate <=> CO(2) + beta-alanine zwitterion + NH4(+) | intracellular | 3.5.1.6 | ATU_RS11620 [Atu2385] | -
MNXR4088_i: (R)-Pantoate:beta-alanine ligase (AMP-forming) | H(+) + diphosphate(3-) + AMP + (R)-pantothenate <=> beta-alanine zwitterion + ATP + (R)-pantoate | intracellular | 6.3.2.1 | panC [Atu3482] | -
MNXR855_i: L-aspartate 1-carboxy-lyase (beta-alanine-forming) | H(+) + L-aspartate(1-) <=> CO(2) + beta-alanine zwitterion | intracellular | 4.1.1.11, 4.1.1.15 | ATU_RS17010 [Atu3667] | -
MNXR6078_i: Pantothenate amidohydrolase | H2O + (R)-pantothenate <=> beta-alanine zwitterion + (R)-pantoate | intracellular | 3.5.1.22 | panC [Atu3482] | -
MNXR392_i: pyruvate:pyruvate acetaldehydetransferase (decarboxylating) | H(+) + 2 pyruvate <=> CO(2) + 2-acetyllactate | intracellular | 2.2.1.6, 4.1.3.18 | ilvN [Atu2035] or ATU_RS09945 [Atu2036] or ATU_RS10390 [Atu2128] or ATU_RS24540 [Atu5123] | -
MNXR3145_i: 2,3-Dihydroxy-3-methylbutanoate:NADP+ oxidoreductase (isomerizing) | H(+) + 2-acetyllactate + NADPH <=> NADP(+) + 2,3-dihydroxy-3-methylbutanoate | intracellular | 1.1.1.86 | ilvC [Atu2019] | -
MNXR1535_i: 2,3-Dihydroxy-3-methylbutanoate hydro-lyase | 2,3-dihydroxy-3-methylbutanoate <=> H2O + 3-methyl-2-oxobutanoate | intracellular | 4.2.1.9 | ilvD [Atu1918] or ATU_RS13315 [Atu2736] or ATU_RS14860 [Atu3219] or araD [Atu3971] | -
MNXR32586_i: L-Valine:2-oxoglutarate aminotransferase | 3-methyl-2-oxobutanoate + L-glutamate <=> L-valine zwitterion + 2-oxoglutarate | intracellular | 2.6.1.42, 2.6.1.6 | ATU_RS04290 [Atu0871] | -
MNXR3626_i: 5,10-Methylenetetrahydrofolate:3-methyl-2-oxobutanoate hydroxymethyltransferase | (6R)-5,10-methylenetetrahydrofolate + H2O + 3-methyl-2-oxobutanoate <=> (6S)-5,6,7,8-tetrahydrofolate + 2-dehydropantoate | intracellular | 2.1.2.11 | panB [Atu3483] | -
MNXR4382_i: N-[(R)-4'-Phosphopantothenoyl]-L-cysteine carboxy-lyase | H(+) + N-[(R)-4-phosphonatopantothenoyl]-L-cysteinate <=> CO(2) + D-pantetheine 4'-phosphate | intracellular | 4.1.1.36 | coaBC [Atu0316] | -
MNXR5843_i: ATP:pantothenate 4'-phosphotransferase | H(+) + D-pantetheine 4'-phosphate + ADP <=> pantetheine + ATP | intracellular | 2.7.1.33, 2.7.1.34 | coaA [Atu0037] | -
MNXR4514_i: ATP:pantetheine-4'-phosphate adenylyltransferase | H(+) + ATP + D-pantetheine 4'-phosphate <=> diphosphate(3-) + 3'-dephospho-CoA(2-) | intracellular | 2.7.7.3 | coaD [Atu1681] | -
MNXR1772_i: ATP:dephospho-CoA 3'-phosphotransferase | H(+) + CoA + ADP <=> ATP + 3'-dephospho-CoA(2-) | intracellular | 2.7.1.24 | coaE [Atu0004] | -
MNXR1773_i: Dephospho-CoA nucleotidohydrolase | H2O + 3'-dephospho-CoA(2-) <=> 2 H(+) + AMP + D-pantetheine 4'-phosphate | intracellular | 3.6.1.9 | coaD [Atu1681] | -
MNXR4401_i: (R)-4'-Phosphopantothenate:L-cysteine ligase | H(+) + diphosphate(3-) + AMP + N-[(R)-4-phosphonatopantothenoyl]-L-cysteinate <=> ATP + (R)-4'-phosphopantothenate + L-cysteine zwitterion | intracellular | 6.3.2.5 | coaBC [Atu0316] | -
MNXR4400_i: (R)-4'-Phosphopantothenate:L-cysteine ligase | (R)-4'-phosphopantothenate + L-cysteine zwitterion + CTP(3-) <=> H(+) + diphosphate(3-) + CMP + N-[(R)-4-phosphonatopantothenoyl]-L-cysteinate | intracellular | 6.3.2.5 | coaBC [Atu0316] | -
MNXR15661_i: ATP:pantothenate 4'-phosphotransferase | H(+) + N-[(R)-4-phosphonatopantothenoyl]-L-cysteinate + ADP <=> ATP + N-[(R)-pantothenoyl]-L-cysteinate | intracellular | 2.7.1.33 | coaA [Atu0037] | -
MNXR4362_i: ATP:pantothenate 4'-phosphotransferase | H(+) + (R)-4'-phosphopantothenate + ADP <=> ATP + (R)-pantothenate | intracellular | 2.7.1.33 | coaA [Atu0037] | -
MNXR35618_i: CoA:apo-[acyl-carrier-protein] pantetheinephosphotransferase | CoA + apo-[acyl-carrier protein] <=> adenosine 3',5'-bisphosphate + holo-[acyl-carrier protein] | intracellular | 2.7.8.-, 2.7.8.7 | acpS [Atu1033] | -

Genes: hydA, ATU_RS11620, ATU_RS04290, ilvD, ATU_RS13315, ATU_RS14860, araD, ilvN, ATU_RS09945, ATU_RS10390, ATU_RS24540, panC, ATU_RS17010, coaE, acpS, coaA, coaBC, panB, ilvC, coaD